De Novo Triacylglycerol Biosynthesis TG(i-21:0/i-21:0/17:0) (SMP0104162, PW105202)

Organism: Mus musculus
Category: Metabolite Pathway / Metabolic
Propagated by homology from SMP0041497

Description
A triglyceride (TG, triacylglycerol, TAG, or triacylglyceride) is an ester derived from glycerol and three fatty acids. Triglycerides are the main constituents of body fat in humans and other animals, as well as vegetable fat. They are also present in the blood to enable the bidirectional transference of adipose fat and blood glucose from the liver, and are a major component of human skin oils (Wikipedia). De novo biosynthesis of triglycerides is also known as the phosphatidic acid pathway, and it is mainly associated with the liver and adipose tissue. All membrane-localized enzymes are coloured dark green in the image. First, dihydroxyacetone phosphate (or glycerone phosphate) from glycolysis is used by the cytosolic enzyme glycerol-3-phosphate dehydrogenase [NAD(+)] to synthesize sn-glycerol 3-phosphate. Second, the mitochondrial outer membrane enzyme glycerol-3-phosphate acyltransferase esterifies an acyl-group to the sn-1 position of sn-glycerol 3-phosphate to form 1-acyl-sn-glycerol 3-phosphate (lysophosphatidic acid or LPA). The next three steps are localized to the endoplasmic reticulum membrane. The enzyme 1-acyl-sn-glycerol-3-phosphate acyltransferase converts LPA into phosphatidic acid (1,2-diacyl-sn-glycerol 3-phosphate) by esterifying an acyl-group to the sn-2 position of the glycerol backbone. Next, magnesium-dependent phosphatidate phosphatase catalyzes the conversion of phosphatidic acid into diacylglycerol. Last, the enzyme diacylglycerol O-acyltransferase synthesizes triacylglycerol from diacylglycerol and a fatty acyl-CoA.

Reactions
1. NADH + Dihydroxyacetone phosphate + Hydrogen Ion => NAD + Glycerol 3-phosphate; catalysed by Glycerol-3-phosphate dehydrogenase [NAD(+)], cytoplasmic (Gpd1)
2. Isoheneicosanoyl-CoA + Glycerol 3-phosphate => Coenzyme A + LPA(i-21:0/0:0); catalysed by Glycerol-3-phosphate acyltransferase 1, mitochondrial (Gpam)
3. Transport: LPA(i-21:0/0:0) [Mitochondrial Outer Membrane] => LPA(i-21:0/0:0) [Endoplasmic Reticulum Membrane]
4. Isoheneicosanoyl-CoA + LPA(i-21:0/0:0) => Coenzyme A + PA(i-21:0/i-21:0); catalysed by 1-acyl-sn-glycerol-3-phosphate acyltransferase beta (Agpat2)
5. Water + PA(i-21:0/i-21:0) => DG(i-21:0/i-21:0/0:0) + Phosphate; catalysed by Phosphatidate phosphatase LPIN1 (Lpin1)
6. Heptadecanoyl-CoA + DG(i-21:0/i-21:0/0:0) => Coenzyme A + TG(i-21:0/i-21:0/17:0); catalysed by Diacylglycerol O-acyltransferase 1 (Dgat1)

Linked pathways
Glycolysis via Dihydroxyacetone phosphate

Proteins
Diacylglycerol O-acyltransferase 1 (Dgat1, Q9Z2A7); Glycerol-3-phosphate acyltransferase 1, mitochondrial (Gpam, Q61586); Phosphatidate phosphatase LPIN1 (Lpin1, Q91ZP3); 1-acyl-sn-glycerol-3-phosphate acyltransferase beta (Agpat2, Q8K3K7); Glycerol-3-phosphate dehydrogenase [NAD(+)], cytoplasmic (Gpd1, P13707)

Metabolites
Coenzyme A; DG(i-21:0/i-21:0/0:0); Dihydroxyacetone phosphate; Glycerol 3-phosphate; Heptadecanoyl-CoA; Hydrogen Ion; Isoheneicosanoyl-CoA; LPA(i-21:0/0:0); NAD; NADH; PA(i-21:0/i-21:0); Phosphate; TG(i-21:0/i-21:0/17:0); Water

References
PMID 8944226, PMID 3027100, PMID 3755721, PMID 3015943, PMID 11792863, PMID 11138012, PMID 16141072